Porphyrin metabolism - Janthinobacterium sp. 17J80-10
KEGG pathway jaj00860
Organism: Janthinobacterium sp. 17J80-10 (Prokaryotes > Bacteria > Betaproteobacteria > Janthinobacterium)
Derived from the reference map by orthology, which does not show that the pathway is active here.
Class: Metabolism > Metabolism of cofactors and vitamins

## Heme biosynthesis, plants and bacteria, glutamate => heme (module M00121, complete in this genome)
1. L-Glutamate => L-Glutamyl-tRNA(Glu). tRNA(Glu) + L-Glutamate + ATP <=> L-Glutamyl-tRNA(Glu) + Diphosphate + AMP (R05578, EC 6.1.1.17). Catalysed by glutamyl-tRNA synthetase: EKL02_11935.
2. L-Glutamyl-tRNA(Glu) => (S)-4-Amino-5-oxopentanoate. L-Glutamyl-tRNA(Glu) + NADPH + H+ <=> (S)-4-Amino-5-oxopentanoate + tRNA(Glu) + NADP+ (R04109, EC 1.2.1.70). Catalysed by glutamyl-tRNA reductase: EKL02_17430.
3. (S)-4-Amino-5-oxopentanoate => 5-Aminolevulinate. 5-Aminolevulinate <=> (S)-4-Amino-5-oxopentanoate (R02272, EC 5.4.3.8). Catalysed by glutamate-1-semialdehyde 2,1-aminomutase: hemL (EKL02_04710).
4. 5-Aminolevulinate => Porphobilinogen. 2 5-Aminolevulinate <=> Porphobilinogen + 2 H2O (R00036, EC 4.2.1.24). Catalysed by porphobilinogen synthase: hemB (EKL02_17840).
5. Porphobilinogen => Hydroxymethylbilane. 4 Porphobilinogen + H2O <=> Hydroxymethylbilane + 4 Ammonia (R00084, EC 2.5.1.61). Catalysed by hydroxymethylbilane synthase: EKL02_11805.
6. Hydroxymethylbilane => Uroporphyrinogen III. Hydroxymethylbilane <=> Uroporphyrinogen III + H2O (R03165, EC 4.2.1.75). Catalysed by uroporphyrinogen-III synthase: EKL02_11800.
7. Uroporphyrinogen III => Coproporphyrinogen III. Uroporphyrinogen III <=> Coproporphyrinogen III + 4 CO2 (R03197, EC 4.1.1.37). Catalysed by uroporphyrinogen decarboxylase: EKL02_01005.
8. Coproporphyrinogen III => Protoporphyrinogen IX. Coproporphyrinogen III + Oxygen <=> Protoporphyrinogen IX + 2 CO2 + 2 H2O (R03220, EC 1.3.3.3). Catalysed by coproporphyrinogen III oxidase: EKL02_15845. Alternatively: Coproporphyrinogen III + 2 S-Adenosyl-L-methionine <=> Protoporphyrinogen IX + 2 CO2 + 2 L-Methionine + 2 5'-Deoxyadenosine (R06895, EC 1.3.98.3). Catalysed by oxygen-independent coproporphyrinogen III oxidase: hemN (EKL02_15665).
9. Protoporphyrinogen IX => Protoporphyrin. Protoporphyrinogen IX + 3 Acceptor <=> Protoporphyrin + 3 Reduced acceptor (R12605, EC 1.3.99.-). Catalysed by protoporphyrinogen IX oxidase: EKL02_05000.
10. Protoporphyrin => Heme. Protoporphyrin + Fe2+ <=> Heme + 2 H+ (R00310, EC 4.98.1.1). Catalysed by protoporphyrin/coproporphyrin ferrochelatase: EKL02_05070.

## Further reactions
  Uroporphyrinogen III => Precorrin 2. 2 S-Adenosyl-L-methionine + Uroporphyrinogen III <=> 2 S-Adenosyl-L-homocysteine + Precorrin 2 (R03194, EC 2.1.1.107). Catalysed by uroporphyrin-III C-methyltransferase: cobA (EKL02_08165), cobA (EKL02_16190); uroporphyrin-III C-methyltransferase: EKL02_11795.
  Sirohydrochlorin => Cobalt-sirohydrochlorin. Sirohydrochlorin + Cobalt ion <=> Cobalt-sirohydrochlorin + 2 H+ (R05807, EC 4.99.1.3). Catalysed by sirohydrochlorin cobaltochelatase: EKL02_08160.
  Cob(II)yrinate a,c diamide => Adenosyl cobyrinate a,c diamide. 2 ATP + 2 Cob(II)yrinate a,c diamide + [Reduced NADPH---hemoprotein reductase] <=> 2 Triphosphate + 2 Adenosyl cobyrinate a,c diamide + [Oxidized NADPH---hemoprotein reductase] (R12184, EC 2.5.1.17). Catalysed by cob(I)alamin adenosyltransferase: EKL02_08270, EKL02_16870.
  Adenosyl cobyrinate hexaamide => Adenosyl cobinamide. ATP + Adenosyl cobyrinate hexaamide + (R)-1-Aminopropan-2-ol <=> ADP + Orthophosphate + Adenosyl cobinamide (R07302, EC 6.3.1.10). Catalysed by adenosylcobinamide-phosphate synthase: EKL02_06080.
  Adenosyl cobyrinate hexaamide => Adenosyl cobinamide phosphate. Adenosyl cobyrinate hexaamide + D-1-Aminopropan-2-ol O-phosphate + ATP <=> Adenosyl cobinamide phosphate + ADP + Orthophosphate (R06529, EC 6.3.1.10). Catalysed by adenosylcobinamide-phosphate synthase: EKL02_06080.
  Coproporphyrin III => Fe-coproporphyrin III. Fe-coproporphyrin III + 2 H+ <=> Coproporphyrin III + Fe2+ (R11329, EC 4.99.1.9). Catalysed by protoporphyrin/coproporphyrin ferrochelatase: EKL02_05070.
  Cob(I)yrinate a,c diamide => Adenosyl cobyrinate a,c diamide. Cob(I)yrinate a,c diamide + ATP <=> Adenosyl cobyrinate a,c diamide + Triphosphate (R05220, EC 2.5.1.17). Catalysed by cob(I)alamin adenosyltransferase: EKL02_08270, EKL02_16870.
  Uroporphyrinogen I => Coproporphyrinogen I. Uroporphyrinogen I <=> Coproporphyrinogen I + 4 CO2 (R04972, EC 4.1.1.37). Catalysed by uroporphyrinogen decarboxylase: EKL02_01005.
  Fe2+ => Fe3+. Oxygen + 4 Fe2+ + 4 H+ <=> 4 Fe3+ + 2 H2O (R00078, EC 1.16.3.1). Catalysed by bacterioferritin: bfr (EKL02_16640).
  Heme => Heme O. Heme + H2O + trans,trans-Farnesyl diphosphate <=> Heme O + Diphosphate (R07411, EC 2.5.1.141). Catalysed by heme o synthase: EKL02_03760.
  Cob(I)alamin => Cobamide coenzyme. ATP + Cob(I)alamin <=> Triphosphate + Cobamide coenzyme (R01492, EC 2.5.1.17). Catalysed by cob(I)alamin adenosyltransferase: EKL02_08270, EKL02_16870.
  Cobinamide => Adenosyl cobinamide. ATP + Cobinamide <=> Triphosphate + Adenosyl cobinamide (R07268, EC 2.5.1.17). Catalysed by cob(I)alamin adenosyltransferase: EKL02_08270, EKL02_16870.

## Other genes on the map
  EKL02_03755: heme

## Modules complete in this genome
  Heme biosynthesis, plants and bacteria, glutamate => heme (M00121)
